A KEGG organism pathway
Organism: Pseudoalteromonas maricaloris SCSIO 43202 (Prokaryotes > Bacteria > other Gammaproteobacteria > Pseudoalteromonas)
Genes are placed on KEGG's reference pathway by orthology. The organism may not use every step.

Reactions:
- (6Z,9Z,12Z,15Z,18Z,21Z)-Tetracosahexaenoyl-CoA => (2E,6Z,9Z,12Z,15Z,18Z,21Z)-Tetracosaheptaenoyl-CoA. (6Z,9Z,12Z,15Z,18Z,21Z)-Tetracosahexaenoyl-CoA + Oxygen <=> (2E,6Z,9Z,12Z,15Z,18Z,21Z)-Tetracosaheptaenoyl-CoA + Hydrogen peroxide (R07934, EC 1.3.3.6). Catalysed by acyl-CoA oxidase: CTT31_07280.
- (6Z,9Z,12Z,15Z,18Z)-Tetracosapentaenoyl-CoA => (2E,6Z,9Z,12Z,15Z,18Z)-Tetracosahexaenoyl-CoA. (6Z,9Z,12Z,15Z,18Z)-Tetracosapentaenoyl-CoA + Oxygen <=> (2E,6Z,9Z,12Z,15Z,18Z)-Tetracosahexaenoyl-CoA + Hydrogen peroxide (R07950, EC 1.3.3.6). Catalysed by acyl-CoA oxidase: CTT31_07280.
- Palmitoyl-CoA => Hexadecanoic acid. Palmitoyl-CoA + H2O <=> CoA + Hexadecanoic acid (R01274, EC 3.1.2.2, 3.1.2.20, 3.1.2.-). Catalysed by acyl-CoA thioesterase I: CTT31_21725; acyl-CoA thioesterase II: tesB (CTT31_00910).
- Stearoyl-CoA => Oleoyl-CoA. Stearoyl-CoA + 2 Ferrocytochrome b5 + Oxygen + 2 H+ <=> Oleoyl-CoA + 2 Ferricytochrome b5 + 2 H2O (R02222, EC 1.14.19.1). Catalysed by stearoyl-CoA desaturase (Delta-9 desaturase): CTT31_00695.
- Palmitoyl-CoA => Palmitoleoyl-CoA. Palmitoyl-CoA + 2 Ferrocytochrome b5 + Oxygen + 2 H+ <=> Palmitoleoyl-CoA + 2 Ferricytochrome b5 + 2 H2O (R12173, EC 1.14.19.1). Catalysed by stearoyl-CoA desaturase (Delta-9 desaturase): CTT31_00695.

Name of this pathway: Biosynthesis of unsaturated fatty acids - Pseudoalteromonas maricaloris SCSIO 43202
KEGG pathway pfli01040
Class: Metabolism > Lipid metabolism
